Amino Acid Metabolism in an organism or community that the file does not name
Subsystem of SRR9220244.asm1 (Gibbons-Lab/2021_microbiome_course_data), a genome-scale metabolic model of an organism or community that the file does not name. It holds 44 reactions and 20 genes.
The model file names no subsystems; reactions are grouped by the subsystem or pathway that their identifiers have in BiGG, VMH, KEGG or MetaCyc, so a group may be only a fragment of its pathway.

1. 2 methylbutanal dehydrogenase acid forming
   2 methylbutyraldehyde + H2O + NAD+ <=> 2 methyl butanoic acid + 2 H+ + NADH  (cytosol)

2. Acetolactate synthase, EC 2.2.1.6
   (S)-2-Acetolactate + Thiamine diphosphate <=> Hydroxy ethyl Thiamin diphosphate + Pyruvate  (cytosol)
   Genes: k141_89_4

3. O3-Acetyl-L-serine acetate-lyase (adding hydrogen sulfide)
   O-Acetyl-L-serine + Reduced thioredoxin + Thiosulfate => Acetate + L-Cysteine + Sulfite + Oxidized thioredoxin + H+  (cytosol)
   Genes: k141_258_12

4. Aspartate transaminase
   2-Oxoglutarate + L-Cysteine => L-Glutamate + Mercaptopyruvate  (cytosol)
   Genes: k141_130_103

5. Aminopeptidase
   Ala L glu L + H2O <=> L-Alanine + L-Glutamate  (cytosol)
   Genes: k141_141_10

6. L-alanine dehydrogenase, EC 1.4.1.1
   L-Alanine + H2O + NAD+ => H+ + NADH + Ammonium + Pyruvate  (cytosol)
   Genes: k141_144_9

7. Aminopeptidase
   Ala-Gln + H2O <=> L-Alanine + L-Glutamine  (cytosol)
   Genes: k141_141_10

8. Aminopeptidase
   Ala L asp L + H2O <=> L-Alanine + L-Aspartate  (cytosol)
   Genes: k141_141_10

9. Aminopeptidase
   H2O + H+ + Met L ala L C8H16N2O3S <=> L-Alanine + L-Methionine  (cytosol)
   Genes: k141_141_10

10. Aminopeptidase
   Ala-L-Thr-L + H2O <=> L-Alanine + L-Threonine  (cytosol)
   Genes: k141_141_10

11. Aminopeptidase
   L-alanylglycine + H2O <=> L-Alanine + Glycine  (cytosol)
   Genes: k141_141_10

12. Aminopeptidase
   Ala-Leu + H2O <=> L-Alanine + L-Leucine  (cytosol)
   Genes: k141_141_10

13. Aminopeptidase
   Ala-His + H2O <=> L-Alanine + L-Histidine  (cytosol)
   Genes: k141_141_10

14. Gly-Leu aminopeptidase
   Gly-Leu + H2O <=> Glycine + L-Leucine + H+  (cytosol)
   Genes: k141_141_10

15. Aminopeptidase
   Gly asn L + H2O <=> L-Asparagine + Glycine  (cytosol)
   Genes: k141_141_10

16. Aminopeptidase
   Gly asp L + H2O <=> L-Aspartate + Glycine  (cytosol)
   Genes: k141_141_10

17. Aminopeptidase
   Gly-Gln + H2O <=> L-Glutamine + Glycine  (cytosol)
   Genes: k141_141_10

18. Carbamoyl-phosphate synthase (glutamine-hydrolysing)
   2 ATP + L-Glutamine + H2O + Bicarbonate => 2 ADP + Carbamoyl phosphate + L-Glutamate + 2 H+ + Phosphate  (cytosol)
   Genes: k141_277_78 and k141_277_79

19. Ornithine carbamoyltransferase
   Carbamoyl phosphate + Ornithine <=> L-Citrulline + H+ + Phosphate  (cytosol)
   Genes: k141_198_15

20. Aminopeptidase
   Gly glu L + H2O <=> L-Glutamate + Glycine  (cytosol)
   Genes: k141_141_10

21. Aminopeptidase
   Gly-Met + H2O <=> Glycine + L-Methionine  (cytosol)
   Genes: k141_141_10

22. Gly-Cys aminopeptidase
   Gly-Cys + H2O <=> L-Cysteine + Glycine + H+  (cytosol)
   Genes: k141_141_10

23. Gly-Phe aminopeptidase
   Gly-Phe + H2O <=> Glycine + L-Phenylalanine + H+  (cytosol)
   Genes: k141_141_10

24. Gly-Try aminopeptidase
   Gly-Tyr + H2O <=> Glycine + L-Tyrosine + H+  (cytosol)
   Genes: k141_141_10

25. Threonine phosphotransferase
   O-Phospho-L-serine + L-Threonine => L-Serine + L-Threonine O-3-phosphate  (cytosol)
   Genes: k141_182_56

26. Aminopeptidase
   Gly pro L C7H12N2O3 + H2O => Glycine + H+ + L-Proline  (cytosol)
   Genes: k141_141_10

27. Proline oxidase (L-proline, NADP), EC 1.5.1.2
   NADP+ + L-Proline => 1-Pyrroline-5-carboxylate + 2 H+ + NADPH  (cytosol)
   Genes: k141_233_121

28. Aminopeptidase
   H2O + Proline-histidine-glutamine tripeptide => L-Glutamate + L-Histidine + L-Proline  (cytosol)
   Genes: k141_141_10

29. Aminopeptidase
   H2O + Lysine-glutamine-glycine tripeptide => L-Glutamate + Glycine + L-Lysine  (cytosol)
   Genes: k141_141_10

30. Aminopeptidase
   Glycine-glycine-glutamine tripeptide + H2O => L-Glutamine + 2 Glycine  (cytosol)
   Genes: k141_141_10

31. Aminopeptidase
   H2O + Serine-glutamine-glycine tripeptide => L-Glutamate + Glycine + L-Serine  (cytosol)
   Genes: k141_141_10

32. Aspartate-semialdehyde dehydrogenase
   4-Phospho-L-aspartate + NADPH + H+ <=> L-Aspartate 4-semialdehyde + NADP+ + Phosphate  (cytosol)
   Genes: k141_130_134

33. Cystathionine gamma-lyase
   O-Acetyl-L-serine + L-Homocysteine => Acetate + L-Cystathionine + H+  (cytosol)
   Genes: k141_3_43

34. 3-dehydroquinate synthase
   2-Dehydro-3-deoxy-D-arabino-heptonate 7-phosphate => 3-Dehydroquinate + Phosphate  (cytosol)
   Genes: k141_182_46

35. Homocitrate synthase
   Acetyl-CoA + 2-Oxoglutarate + H2O + 2 H+ => CoA + 2 Hydroxybutane 1 2 4 tricarboxylate C7H7O7  (cytosol)
   Genes: k141_277_36

36. L-Histidinol NAD oxidoreductase
   L-Histidinol + NAD+ => H+ + L-Histidinal + NADH  (cytosol)
   Genes: k141_192_71

37. L-Histidinal NAD oxidoreductase
   H2O + L-Histidinal + NAD+ => 2 H+ + L-Histidine + NADH  (cytosol)
   Genes: k141_192_71

38. 5-methyltetrahydropteroyltriglutamate methyltransferase
   S-Adenosyl-L-homocysteine + H+ + 5 Methyltetrahydropteroyltri L glutamate C25H36N8O12 <=> S-Adenosyl-L-methionine + Tetrahydropteroyltri L glutamate C24H34N8O12  (cytosol)
   Genes: k141_89_61

39. Phosphoribosyl-ATP pyrophosphatase
   H2O + 1-(5-Phosphoribosyl)-ATP => Diphosphate + 1-(5-Phosphoribosyl)-AMP + H+  (cytosol)
   Genes: k141_192_65

40. 3-phosphoshikimate 1-carboxyvinyltransferase
   Phosphoenolpyruvate + Shikimate 5-phosphate <=> 5-O-(1-Carboxyvinyl)-3-phosphoshikimate + Phosphate  (cytosol)
   Genes: k141_41_1

41. 2 oxobutanoyl coa phosphotransacetylation
   2-Methylbutanoyl-CoA + Phosphate => 2 methylbutanoyl p + CoA  (cytosol)
   Genes: k141_130_110

42. 2 methylbutanoyl p acyl kinase
   2 methylbutanoyl p + ADP => 2 methyl butanoic acid + ATP  (cytosol)
   Genes: k141_130_109

43. PUTA3, EC 1.2.1.88, 1.5.1.12
   L-Glutamate 5-semialdehyde + H2O + NAD+ => L-Glutamate + 2 H+ + NADH  (cytosol)
   Genes: k141_233_121

44. Phosphoserine:homoserine phosphotransferase
   L-Homoserine + O-Phospho-L-serine => O-Phospho-L-homoserine + L-Serine  (cytosol)
   Genes: k141_182_56